De Novo Triacylglycerol Biosynthesis TG(20:4(8Z,11Z,14Z,17Z)/20:5(5Z,8Z,11Z,14Z,17Z)/22:5(4Z,7Z,10Z,13Z,16Z)) (SMP0068134, PW069144)

Organism: Mus musculus
Category: Metabolite Pathway / Metabolic

Reactions
1. NADH + Dihydroxyacetone phosphate + Hydrogen Ion => NAD + Glycerol 3-phosphate; catalyst: Glycerol-3-phosphate dehydrogenase [NAD(+)], cytoplasmic (Gpd1)
2. Eicosatetraenoyl-CoA + Glycerol 3-phosphate => Coenzyme A + LPA(20:4(8Z,11Z,14Z,17Z)/0:0); catalyst: Glycerol-3-phosphate acyltransferase 1, mitochondrial (Gpam)
3. Transport: LPA(20:4(8Z,11Z,14Z,17Z)/0:0) [Mitochondrial Outer Membrane] => LPA(20:4(8Z,11Z,14Z,17Z)/0:0) [Endoplasmic Reticulum Membrane]
4. Eicosapentaenoyl-CoA + LPA(20:4(8Z,11Z,14Z,17Z)/0:0) => Coenzyme A + PA(20:4(8Z,11Z,14Z,17Z)/20:5(5Z,8Z,11Z,14Z,17Z)); catalyst: 1-acyl-sn-glycerol-3-phosphate acyltransferase beta (Agpat2)
5. Water + PA(20:4(8Z,11Z,14Z,17Z)/20:5(5Z,8Z,11Z,14Z,17Z)) => DG(20:4(8Z,11Z,14Z,17Z)/20:5(5Z,8Z,11Z,14Z,17Z)/0:0) + Phosphate; catalyst: Phosphatidate phosphatase LPIN1 (Lpin1)
6. Osbondoyl-CoA + DG(20:4(8Z,11Z,14Z,17Z)/20:5(5Z,8Z,11Z,14Z,17Z)/0:0) => Coenzyme A + TG(20:4(8Z,11Z,14Z,17Z)/20:5(5Z,8Z,11Z,14Z,17Z)/22:5(4Z,7Z,10Z,13Z,16Z)); catalyst: Diacylglycerol O-acyltransferase 1 (Dgat1)

Linked pathways
Glycolysis via Dihydroxyacetone phosphate

Proteins
Diacylglycerol O-acyltransferase 1 (Dgat1, Q9Z2A7); Glycerol-3-phosphate acyltransferase 1, mitochondrial (Gpam, Q61586); Phosphatidate phosphatase LPIN1 (Lpin1, Q91ZP3); 1-acyl-sn-glycerol-3-phosphate acyltransferase beta (Agpat2, Q8K3K7); Glycerol-3-phosphate dehydrogenase [NAD(+)], cytoplasmic (Gpd1, P13707)

Metabolites
Coenzyme A; DG(20:4(8Z,11Z,14Z,17Z)/20:5(5Z,8Z,11Z,14Z,17Z)/0:0); Dihydroxyacetone phosphate; Eicosapentaenoyl-CoA; Eicosatetraenoyl-CoA; Glycerol 3-phosphate; Hydrogen Ion; LPA(20:4(8Z,11Z,14Z,17Z)/0:0); NAD; NADH; Osbondoyl-CoA; PA(20:4(8Z,11Z,14Z,17Z)/20:5(5Z,8Z,11Z,14Z,17Z)); Phosphate; TG(20:4(8Z,11Z,14Z,17Z)/20:5(5Z,8Z,11Z,14Z,17Z)/22:5(4Z,7Z,10Z,13Z,16Z)); Water

Summary
A triglyceride (TG, triacylglycerol, TAG, or triacylglyceride) is an ester derived from glycerol and three fatty acids. Triglycerides are the main constituents of body fat in humans and other animals, as well as vegetable fat. They are also present in the blood to enable the bidirectional transference of adipose fat and blood glucose from the liver, and are a major component of human skin oils (Wikipedia). De novo biosynthesis of triglycerides is also known as the phosphatidic acid pathway, and it is mainly associated with the liver and adipose tissue. All membrane-localized enzymes are coloured dark green in the image. First, dihydroxyacetone phosphate (or glycerone phosphate) from glycolysis is used by the cytosolic enzyme glycerol-3-phosphate dehydrogenase [NAD(+)] to synthesize sn-glycerol 3-phosphate. Second, the mitochondrial outer membrane enzyme glycerol-3-phosphate acyltransferase esterifies an acyl-group to the sn-1 position of sn-glycerol 3-phosphate to form 1-acyl-sn-glycerol 3-phosphate (lysophosphatidic acid or LPA). The next three steps are localized to the endoplasmic reticulum membrane. The enzyme 1-acyl-sn-glycerol-3-phosphate acyltransferase converts LPA into phosphatidic acid (1,2-diacyl-sn-glycerol 3-phosphate) by esterifying an acyl-group to the sn-2 position of the glycerol backbone. Next, magnesium-dependent phosphatidate phosphatase catalyzes the conversion of phosphatidic acid into diacylglycerol. Last, the enzyme diacylglycerol O-acyltransferase synthesizes triacylglycerol from diacylglycerol and a fatty acyl-CoA.

References
PMID 8944226, PMID 3027100, PMID 3755721, PMID 3015943, PMID 11792863, PMID 11138012, PMID 16141072